2702.172 (emmamglass/bacterialvaginosis_interactions): Tyrosine metabolism
Organism: Gardnerella vaginalis
5 reactions and 5 genes.
The model file names no subsystems; reactions are grouped by the subsystem or pathway that their identifiers have in BiGG, VMH, KEGG or MetaCyc, so a group may be only a fragment of its pathway.
Gene identifiers with a prefix, such as nop:Nos7524_1812, appear to be sequence matches in KEGG and can belong to other species.

1. 3-(4-Hydroxyphenyl)pyruvate keto-enol-isomerase, EC 5.3.2.1
   p-hydroxyphenylpyruvate -> 4-Hydroxy-enol-phenylpyruvate  (cytosol)
   Genes: nop:Nos7524_1812

2. 5-Oxopent-3-ene-1,2,5-tricarboxylate carboxy-lyase, EC 4.1.1.68
   5-Carboxy-2-oxohept-3-enedioate + H+ -> 2-Hydroxyhepta-2,4-dienedioate + CO2  (cytosol)
   Genes: aad:TC41_0457

3. rxn02885, EC 5.3.2.M1, 5.3.3.-
   2-Oxohept-3-enedioate <-> 2-Hydroxyhepta-2,4-dienedioate  (cytosol)
   Genes: aad:TC41_0457

4. 3,4-Dihydroxyphenylglycolaldehyde Reductase, EC 1.1.1.1
   3,4-Dihydroxymandelaldehyde + NADH + H+ <-> 3,4-Dihydroxyphenylethyleneglycol + NAD  (cytosol)
   Genes: gvg:HMPREF0421_20841 or gvh:HMPREF9231_0240

5. 3,4-Dihydroxy-L-Phenylalanine:Oxygen 4,5-Oxidoreductase (Recyclizing), EC 1.13.11.-, 1.13.11.29
   L-Dopa + O2 -> 4-(L-Alanin-3-yl)-2-hydroxy-cis,cis-muconate 6-semialdehyde + H+  (cytosol)
   Genes: mtv:RVBD_0781